Terpenoid backbone biosynthesis in Limosilactobacillus panis DSM 6035
Subsystem of Lactobacillus panis DSM 6035 (Tjmoutinho/Lactobacillus), a genome-scale metabolic model of Limosilactobacillus panis DSM 6035. It holds 9 reactions and 8 genes.
The model file names no subsystems; reactions are grouped by the subsystem or pathway that their identifiers have in BiGG, VMH, KEGG or MetaCyc, so a group may be only a fragment of its pathway.

1. ATP:(R)-mevalonate 5-phosphotransferase, EC 2.7.1.36
   ATP + Mevalonic acid <=> ADP + H+ + 5-phosphomevalonate  (cytosol)
   Genes: 1423782_._4_._peg_._675 or 1423782_._4_._peg_._32

2. ATP:(R)-5-phosphomevalonate phosphotransferase, EC 2.7.4.2
   ATP + H+ + 5-phosphomevalonate <=> ADP + 5-diphosphomevalonate  (cytosol)
   Genes: 1423782_._4_._peg_._677

3. ATP:(R)-5-diphosphomevalonate carboxy-lyase (adding ATP; isopentenyl-diphosphate-forming), EC 4.1.1.33
   ATP + 5-diphosphomevalonate => ADP + Phosphate + CO2 + Isopentenyldiphosphate  (cytosol)
   Genes: 1423782_._4_._peg_._676

4. Isopentenyl-diphosphate delta3-delta2-isomerase, EC 5.3.3.2
   Isopentenyldiphosphate <=> DMAPP  (cytosol)
   Genes: 1423782_._4_._peg_._678

5. Dimethylallyl-diphosphate:isopentenyl-diphosphate, EC 2.5.1.1
   Isopentenyldiphosphate + DMAPP => PPi + H+ + Geranyldiphosphate  (cytosol)
   Genes: 1423782_._4_._peg_._797

6. Geranyl-diphosphate:isopentenyl-diphosphate geranyltrans-transferase, EC 2.5.1.10
   Isopentenyldiphosphate + Geranyldiphosphate => PPi + H+ + Farnesyldiphosphate  (cytosol)
   Genes: 1423782_._4_._peg_._797 or 1423782_._4_._peg_._797

7. Undecaprenyl diphosphate synthase, EC 2.5.1.31
   8 Isopentenyldiphosphate + Farnesyldiphosphate <=> 8 PPi + 8 H+ + Bactoprenyl diphosphate  (cytosol)
   Genes: 1423782_._4_._peg_._1065

8. (2E,6E)-farnesyl-diphosphate:isopentenyl-diphosphate farnesyltranstransferase (adding 3 isopentenyl units), EC 2.5.1.83
   3 Isopentenyldiphosphate + Farnesyldiphosphate => 3 PPi + 3 H+ + all-trans-Hexaprenyl diphosphate  (cytosol)

9. (R)-Mevalonate:NAD+ oxidoreductase (CoA-acetylating), EC 1.1.1.88
   2 NAD + CoA + Mevalonic acid <=> 2 NADH + 2 H+ + HMG-CoA  (cytosol)
   Genes: 1423782_._4_._peg_._216